5-aminoimidazole ribonucleotide biosynthesis II in an organism or community that the file does not name
Subsystem of ecoli_k12_genome (kshitijtandon/fisabio-gapseq-workshop), a genome-scale metabolic model of an organism or community that the file does not name. It holds 4 reactions and 3 genes.

1. 5-phosphoribosylamine:diphosphate phospho-alpha-D-ribosyltransferase (glutamate-amidating), EC 2.4.2.14
   H2O + L-Glutamine + PRPP => PPi + H+ + L-Glutamate + 5-Phosphoribosylamine  (cytosol)
   Genes: NP_416815.1

2. 5-Phospho-D-ribosylamine:glycine ligase (ADP-forming), EC 6.3.4.13, 6.3.1.3
   ATP + Glycine + 5-Phosphoribosylamine => Phosphate + H+ + ADP + GAR  (cytosol)
   Genes: NP_418433.1

3. 5'-Phosphoribosylformylglycinamide:L-glutamine amido-ligase (ADP-forming), EC 6.3.5.3
   H2O + ATP + L-Glutamine + N-Formyl-GAR => Phosphate + H+ + ADP + L-Glutamate + 5'-Phosphoribosylformylglycinamidine  (cytosol)

4. 2-(Formamido)-N1-(5-phosphoribosyl)acetamidine cyclo-ligase (ADP-forming), EC 6.3.3.1
   ATP + 5'-Phosphoribosylformylglycinamidine => Phosphate + H+ + ADP + AIR  (cytosol)
   Genes: NP_416994.1

Genes: NP_416815.1, NP_418433.1, NP_416994.1